One subsystem of reduced_model_S34 (LewisLabUCSD/iCHO3K), a genome-scale metabolic model of an organism or community that the file does not name: 105 reactions and 44 genes.

- atp c10h12n5o13p3 [cytosol] + h2o [cytosol] + riboflavin c17h20n4o6 [cytosol] => H+ [cytosol] + phosphate [cytosol] + adp c10h12n5o10p2 [cytosol] + riboflavin c17h20n4o6 [extracellular space]. release of riboflavin into the portal blood., encoded by Slc52a3 or Slc52a2.
- CoA + atp c10h12n5o13p3 + pristanic acid => diphosphate + amp c10h12n5o7p + pristanoyl-coa; 2,6,10,14-tetramethylpentadecanoyl-coa in the peroxisome. fatty-acid--CoA ligase (n-C19:1), encoded by Slc27a2 or Acsl1.
- trans-2-methylbut-2-enoyl-coa [mitochondrion] <=> trans-2-methylbut-2-enoyl-coa [cytosol]. transport of 2-methylcrotonoyl-CoA into cytosol, encoded by Dbi.
- l-carnitine + trans-2-methylbut-2-enoyl-coa <=> CoA + tiglyl carnitine; (e)-2-methylbut-2-enoyl carnitin in the cytosol. production of tiglylcarnitine, encoded by Cpt1c or Cpt1a or Cpt1b.
- tiglyl carnitine; (e)-2-methylbut-2-enoyl carnitin [cytosol] => tiglyl carnitine; (e)-2-methylbut-2-enoyl carnitin [extracellular space]. transport of tiglyl carnitine into the extra cellular fluid, no gene assigned.
- (r)-3-hydroxybutanoyl-coa(4-) [mitochondrion] <=> (r)-3-hydroxybutanoyl-coa(4-) [cytosol]. transport of (R)-3-hydroxybutanoyl-CoA into cytosol, encoded by Dbi.
- l-carnitine + (r)-3-hydroxybutanoyl-coa(4-) <=> CoA + 3-hydroxy butyryl carnitine in the cytosol. production of 3-hydroxybytyryl carnitinec, encoded by Cpt1c or Cpt1a or Cpt1b.
- 3-hydroxy butyryl carnitine [cytosol] => 3-hydroxy butyryl carnitine [extracellular space]. transport of 3-hydroxy butyryl carnitine into extra cellular space, no gene assigned.
- l-carnitine + adipoyl-coa; 5-carboxypentanoyl-coa <=> CoA + adipoyl carnitine; 5-carboxypentanoyl carnitine in the peroxisome. production of adipoyl carnitine, encoded by Crot.
- adipoyl carnitine; 5-carboxypentanoyl carnitine [peroxisome] <=> adipoyl carnitine; 5-carboxypentanoyl carnitine [cytosol]. transport of adipoyl carnitine into cytosol, encoded by Slc25a20.
- l-carnitine + adipoyl-coa; 5-carboxypentanoyl-coa <=> CoA + adipoyl carnitine; 5-carboxypentanoyl carnitine in the cytosol. production of adipoylcarnitine, encoded by Cpt1c or Cpt1a or Cpt1b.
- h2o + adipoyl-coa; 5-carboxypentanoyl-coa => H+ + CoA + adipic acid; hexane-1,6-dioic acid in the peroxisome. thioesterification of adipoyl coA for release into cytosol, encoded by LOC100761464.
- adipic acid; hexane-1,6-dioic acid [peroxisome] <=> adipic acid; hexane-1,6-dioic acid [cytosol]. transport into cytosol (diffusion), no gene assigned.
- atp c10h12n5o13p3 + CoA + adipic acid; hexane-1,6-dioic acid => amp c10h12n5o7p + diphosphate + adipoyl-coa; 5-carboxypentanoyl-coa in the cytosol. activation of adipic acid for formation of adipoyl carnitine, no gene assigned.
- H+ [extracellular space] + d-alanyl-d-alanine [extracellular space] => H+ [cytosol] + d-alanyl-d-alanine [cytosol]. transport of Alanylalanine by the apical PEPT1 amino acid transporters across the brush border cells of the enterocytes of the intestine and renal cells, encoded by Slc15a1.
- h2o + d-alanyl-d-alanine => 2 l-alanine in the cytosol. Hydrolysis of Alanylalanine, encoded by Cndp1 or Cndp2.
- l-argininium(1+) [cytosol] + H+ [extracellular space] + l-alanine [extracellular space] => H+ [cytosol] + l-alanine [cytosol] + l-argininium(1+) [extracellular space]. transport of Alanine by y+LAT1 or y+LAT2 with co-transporter of h in small intestine and kidney, encoded by (Slc3a2 and Slc7a6) or (Slc3a2 and Slc7a7).
- atp c10h12n5o13p3 [cytosol] + CoA [cytosol] + arachidic acid [extracellular space] => amp c10h12n5o7p [cytosol] + diphosphate [cytosol] + arachidyl coenzyme a [cytosol]. Uptake of arachidate by the enterocytes, encoded by Slc27a1 or Slc27a2 or Slc27a3 or Slc27a4.
- l-carnitine + (s)-3-hydroxydecanoyl-coa <=> CoA + 3-hydroxydecanoylcarnitine in the cytosol. production of 3-OHdecanoylcarnitinec, encoded by Cpt1c or Cpt1a or Cpt1b.
- 3-hydroxydecanoylcarnitine [cytosol] => 3-hydroxydecanoylcarnitine [extracellular space]. transport of 3-hydroxydecanoyl carnitine into extra cellular space, no gene assigned.
- o acetylcarnitine c9h17no4 [peroxisome] <=> o acetylcarnitine c9h17no4 [cytosol]. transport of acetylcarnitine from peroxisomes to cytosol, encoded by Slc25a20.
- propanoyl-coa + l-carnitine <=> CoA + propionyl-carnitine in the cytosol. production of propionylcarnitine, encoded by Cpt1a or Cpt1b or Cpt1c.
- l-carnitine + butanoyl-coa <=> CoA + butyryl carnitine in the cytosol. production of butyrylcarnitine, encoded by Cpt1a or Cpt1b or Cpt1c.
- butyryl carnitine [cytosol] => butyryl carnitine [mitochondrion]. transport of bytyrylcarnitine into mitochondrial matrix, encoded by Slc25a20.
- CoA + butyryl carnitine => l-carnitine + butanoyl-coa in the mitochondrion. transport of butyryl carnitine in the mitochondrial matrix for final hydrolysis, encoded by Cpt2.
- l-carnitine + octenoyl coenzyme a <=> CoA + octanoyl carnitine in the cytosol. production of octanoylcarnitine, encoded by Cpt1c or Cpt1a or Cpt1b.
- 4,8 dimethylnonanoyl carnitine [peroxisome] => 4,8 dimethylnonanoyl carnitine [cytosol]. transport of dimethylnonanoylcarnitine from peroxisomes to cytosol, encoded by Slc25a20.
- atp c10h12n5o13p3 [cytosol] + h2o [cytosol] + docosa-4,7,10,13,16-pentaenoyl coenzyme a [cytosol] => H+ [cytosol] + phosphate [cytosol] + adp c10h12n5o10p2 [cytosol] + docosa-4,7,10,13,16-pentaenoyl coenzyme a [peroxisome]. transport of docosapentenoylcoa into peroxisomes., encoded by Abcd1 and Abcd2.
- atp c10h12n5o13p3 + CoA + behenate, docosanoate => amp c10h12n5o7p + diphosphate + docosanoyl coenzyme a in the cytosol. activation of docosanoic acid for transport, encoded by Slc27a1 or Slc27a2 or Slc27a3 or Slc27a4 or Slc27a6 or Acsbg2 or LOC100773414 or Acsbg1.
- H+ [extracellular space] + folate [extracellular space] => H+ [cytosol] + folate [cytosol]. folate uptake into the enterocytes, encoded by Slc46a1.
- l-argininium(1+) [cytosol] + H+ [extracellular space] + l-glutamine [extracellular space] => H+ [cytosol] + l-glutamine [cytosol] + l-argininium(1+) [extracellular space]. transport of Glutamine by y+LAT1 or y+LAT2 with co-transporter of h in small intestine and kidney, encoded by (Slc3a2 and Slc7a6) or (Slc3a2 and Slc7a7).
- glycylglycine c4h8n2o3 [extracellular space] => glycylglycine c4h8n2o3 [cytosol]. transport of Glycyl-glycine by the apical PEPT1 amino acid transporters across the brush border cells of the enterocytes of the intestine and renal cells, encoded by Slc15a1.
- h2o + glycylglycine c4h8n2o3 => 2 glycine in the cytosol. hydrolysis of glycylycine for uptake, encoded by Cndp1 or Cndp2.
- h2o + l-prolinylglycine <=> l-proline + glycine in the cytosol. hydrolysis of glycylproline in the small intestine for cellular uptake, encoded by Pepd.
- H+ [extracellular space] + glycylleucine [extracellular space] => H+ [cytosol] + glycylleucine [cytosol]. transport of Glycylleucine by the apical PEPT1 amino acid transporters across the brush border cells of the enterocytes of the intestine and renal cells, encoded by Slc15a1.
- h2o + glycylleucine => glycine + l-leucine in the cytosol. hydrolysis of Glycylleucine in the small intestine for cellular uptake (EC 3.4.11.2), encoded by Dpep1 or Cndp2.
- l-leucine [cytosol] + 3,4-dihydroxy-l-phenylalanine; L-Dopa [extracellular space] => 3,4-dihydroxy-l-phenylalanine; L-Dopa [cytosol] + l-leucine [extracellular space]. transport of 3,4-Dihydroxy-L-phenylalanine by LAT1 in association with 4F2hc, across the apical surface of the membranes., encoded by Slc7a5 and Slc3a2.
- l-argininium(1+) [cytosol] + H+ [extracellular space] + l-leucine [extracellular space] => H+ [cytosol] + l-leucine [cytosol] + l-argininium(1+) [extracellular space]. transport of Leucine by y+LAT1 or y+LAT2 with co-transporter of h in small intestine and kidney, encoded by (Slc3a2 and Slc7a6) or (Slc3a2 and Slc7a7).
- h2o + leucylleucine <=> 2 l-leucine in the cytosol. hydrolysis of Leucylleucine in the small intestine for cellular uptake (EC 3.4.13), encoded by Lap3.
- H+ [extracellular space] + glycylproline [extracellular space] => H+ [cytosol] + glycylproline [cytosol]. transport of Glycylproline by the apical PEPT1 amino acid transporters across the brush border cells of the enterocytes of the intestine and renal cells, encoded by Slc15a1.
- h2o + glycylproline => l-proline + glycine in the cytosol. hydrolysis of Prolylglycine in the small intestine for cellular uptake (EC 3.4.13.18), encoded by Pepd.
- H+ [extracellular space] + glycylsarcosine [extracellular space] => H+ [cytosol] + glycylsarcosine [cytosol]. Transport of Glycylsarcosine by the apical PEPT1 amino acid transporters across the brush border cells of the enterocytes of the intestine, renal cells and brain., encoded by Slc15a1.
- h2o + glycylsarcosine => glycine + sarcosine c3h7no2 in the cytosol. Hydrolysis of glycylsarcosine for uptake, encoded by Tpp1.
- (s)-3-hydroxydodecanoyl-coa [mitochondrion] <=> (s)-3-hydroxydodecanoyl-coa [cytosol]. transport of (S)-3-Hydroxydodecanoyl-CoA from mitochondria into the cytosol, encoded by Dbi.
- l-carnitine + (s)-3-hydroxydodecanoyl-coa <=> CoA + 3-hydroxydodecanoylcarnitine in the cytosol. production of 3-OHdodecanoylcarnitinec, encoded by Cpt1c or Cpt1a or Cpt1b.
- 3-hydroxydodecanoylcarnitine [cytosol] => 3-hydroxydodecanoylcarnitine [extracellular space]. transport of 3-hydroxydodecanoyl carnitine into extra cellular space, no gene assigned.
- 3-hydroxyhexadecanoylcoa [mitochondrion] <=> 3-hydroxyhexadecanoylcoa [cytosol]. transport of 3-hydroxyhexadecanoylcoa from mitochondria into the cytosol, encoded by Dbi.
- l-carnitine + 3-hydroxyhexadecanoylcoa <=> CoA + 3-hydroxyhexadecanoylcarnitine in the cytosol. production of 3-hydroxyhexadecanoylcarnitinec, encoded by Cpt1a or Cpt1b or Cpt1c.
- 3-hydroxyhexadecanoylcarnitine [cytosol] => 3-hydroxyhexadecanoylcarnitine [extracellular space]. transport of 3-hydroxyhexadecanoyl carnitine into extra cellular space, no gene assigned.
- l-argininium(1+) [cytosol] + sodium [extracellular space] + l-histidine [extracellular space] => l-histidine [cytosol] + sodium [cytosol] + l-argininium(1+) [extracellular space]. Transport of L-Histidine by y+LAT1 or y+LAT2 transporters in small intestine and kidney, encoded by (Slc3a2 and Slc7a6) or (Slc7a7 and Slc3a2).
- l-argininium(1+) [cytosol] + H+ [extracellular space] + l-histidine [extracellular space] => H+ [cytosol] + l-histidine [cytosol] + l-argininium(1+) [extracellular space]. Transport of Histidine by y+LAT1 or y+LAT2 with co-transporter of h in small intestine and kidney, encoded by (Slc3a2 and Slc7a6) or (Slc7a7 and Slc3a2).
- (s)-3-hydroxytetradecanoyl-coa [mitochondrion] <=> (s)-3-hydroxytetradecanoyl-coa [cytosol]. transport of (S)-3-Hydroxytetradecanoyl-CoA from mitochondria into the cytosol, encoded by Dbi.
- l-carnitine + (s)-3-hydroxytetradecanoyl-coa <=> CoA + 3-hydroxy-tetradecanoyl carnitine in the cytosol. production of 3-hydroxytetradecanoylcarnitine, encoded by Cpt1c or Cpt1a or Cpt1b.
- 3-hydroxy-tetradecanoyl carnitine [cytosol] => 3-hydroxy-tetradecanoyl carnitine [extracellular space]. transport of 3-hydroxy-tetradecanoyl carnitine into extra cellular space, no gene assigned.
- isovaleryl-coa [mitochondrion] => isovaleryl-coa [cytosol]. transport of Isovaleryl-CoA from mitochondria into cytosol, encoded by Dbi.
- l-carnitine + isovaleryl-coa <=> CoA + isovaleryl carnitine in the cytosol. production of isovalerylcarnitine, encoded by Cpt1c or Cpt1a or Cpt1b.
- isovaleryl carnitine [cytosol] => isovaleryl carnitine [extracellular space]. transport of isovaleryl carnitine into the extra cellular space, no gene assigned.
- H+ [extracellular space] + leucylleucine [extracellular space] => H+ [cytosol] + leucylleucine [cytosol]. transport of Leucylleucine by the apical PEPT1 amino acid transporters across the brush border cells of the enterocytes of the intestine and renal cells, encoded by Slc15a1.
- atp c10h12n5o13p3 [cytosol] + CoA [cytosol] + Linoleic Acid [extracellular space] => amp c10h12n5o7p [cytosol] + diphosphate [cytosol] + linoleic coenzyme a [cytosol]. uptake of linoleic acid by the enterocytes, encoded by Slc27a4.
- H+ + malonyl coa c24h33n7o19p3s => co2 + acetyl-coa in the cytosol. Malonyl-CoA Decarboxylase cytoplasmic (EC 4.1.1.9), encoded by Mlycd.
- l-argininium(1+) [cytosol] + H+ [extracellular space] + l-methionine [extracellular space] => H+ [cytosol] + l-methionine [cytosol] + l-argininium(1+) [extracellular space]. transport of Methionine by y+LAT1 or y+LAT2 with co-transporter of h in small intestine and kidney, encoded by (Slc3a2 and Slc7a6) or (Slc3a2 and Slc7a7).
- atp c10h12n5o13p3 [cytosol] + CoA [cytosol] + octadecanoate (n-c18:0) [extracellular space] => amp c10h12n5o7p [cytosol] + diphosphate [cytosol] + stearoyl-coa (n-c18:0coa) [cytosol]. uptake of octadecanoate (n-C18:0) by the enterocytes (EC 6.2.1.3), no gene assigned.
- 2 octadecenoate (n-c18:1) [cytosol] <=> 2 octadecenoate (n-c18:1) [endoplasmic reticulum]. Transport of octadecenoyl coA into the enterocytes, encoded by Fabp1 or Fabp2 or Fabp3 or Fabp4 or Fabp5 or Fabp6 or Fabp7.
- atp c10h12n5o13p3 [cytosol] + CoA [cytosol] + vaccenic acid [extracellular space] => amp c10h12n5o7p [cytosol] + diphosphate [cytosol] + cis-vaccenoyl CoA [cytosol]. uptake of vaccenic acid by cells, encoded by Slc27a1 or Slc27a2 or Slc27a3 or Slc27a4 or Slc27a5 or Slc27a6.
- atp c10h12n5o13p3 [cytosol] + CoA [cytosol] + octadecenoate (n-c18:1) [extracellular space] => amp c10h12n5o7p [cytosol] + diphosphate [cytosol] + octadecenoyl-coa (n-c18:1coa) [cytosol]. uptake of octadecenoate by the enterocytes, encoded by Slc27a4.
- atp c10h12n5o13p3 [cytosol] + CoA [cytosol] + hexadecanoate (n-c16:0) [extracellular space] => amp c10h12n5o7p [cytosol] + diphosphate [cytosol] + palmitoyl-coa (n-c16:0coa) [cytosol]. uptake of Hexadecanoate by the enterocytes (EC 6.2.1.3), encoded by Slc27a4.
- palmitoyl-coa (n-c16:0coa) [cytosol] <=> palmitoyl-coa (n-c16:0coa) [endoplasmic reticulum]. transport of palmitoyl coA into the enterocytes, encoded by Fabp1 or Fabp2 or Fabp3 or Fabp4 or Fabp5 or Fabp6 or Fabp7.
- l-argininium(1+) [cytosol] + H+ [extracellular space] + l-phenylalanine [extracellular space] => H+ [cytosol] + l-phenylalanine [cytosol] + l-argininium(1+) [extracellular space]. transport of Phenylalanine by y+LAT1 or y+LAT2 with co-transporter of h in small intestine and kidney, encoded by (Slc3a2 and Slc7a6) or (Slc3a2 and Slc7a7).
- atp c10h12n5o13p3 [cytosol] + h2o [cytosol] + pristanoyl-coa; 2,6,10,14-tetramethylpentadecanoyl-coa [cytosol] => H+ [cytosol] + phosphate [cytosol] + adp c10h12n5o10p2 [cytosol] + pristanoyl-coa; 2,6,10,14-tetramethylpentadecanoyl-coa [peroxisome]. transport of pristanoylcoa from cytosol to peroxisomes., encoded by Abcd3 or Abcd4.
- H+ [extracellular space] + l-prolinylglycine [extracellular space] => H+ [cytosol] + l-prolinylglycine [cytosol]. transport of Prolylglycine by the apical PEPT1 amino acid transporters across the brush border cells of the enterocytes of the intestine and renal cells, encoded by Slc15a1.
- atp c10h12n5o13p3 [cytosol] + CoA [cytosol] + r total 2 position [extracellular space] => amp c10h12n5o7p [cytosol] + diphosphate [cytosol] + rtotal2coa c [cytosol]. uptake of Rtotal2 by enterocytes, encoded by Slc27a4.
- atp c10h12n5o13p3 [cytosol] + CoA [cytosol] + r total 3 position [extracellular space] => amp c10h12n5o7p [cytosol] + diphosphate [cytosol] + rtotal3coa c [cytosol]. uptake of Rtotal3 by enterocytes, encoded by Slc27a4.
- atp c10h12n5o13p3 [cytosol] + CoA [cytosol] + rtotal c [extracellular space] => amp c10h12n5o7p [cytosol] + diphosphate [cytosol] + rtotalcoa c [cytosol]. uptake of Rtotal by enterocytes, encoded by Slc27a4.
- h2o + suberyl-coa; octadioyl-coa => H+ + CoA + suberic acid in the peroxisome. thioesterification of suberyl coa for release into cytosol, encoded by LOC100761464.
- suberic acid [peroxisome] <=> suberic acid [cytosol]. transport of suberic acid into cytosol (diffusion), no gene assigned.
- atp c10h12n5o13p3 + CoA + suberic acid => amp c10h12n5o7p + diphosphate + suberyl-coa; octadioyl-coa in the cytosol. activation of suberic acid for formation of suberyl carnitine, no gene assigned.
- suberyl-coa; octadioyl-coa + l-carnitine <=> CoA + suberyl carnitine; octanedioyl carnitine in the cytosol. production of suberylcarnitine, encoded by Cpt1c or Cpt1a or Cpt1b.
- suberyl carnitine; octanedioyl carnitine [peroxisome] <=> suberyl carnitine; octanedioyl carnitine [cytosol]. transport of suberyl carnitine into cytosol, encoded by Slc25a20.
- atp c10h12n5o13p3 [cytosol] + h2o [cytosol] + phytanoyl-coa(4-) [cytosol] => H+ [cytosol] + phosphate [cytosol] + adp c10h12n5o10p2 [cytosol] + phytanoyl-coa(4-) [peroxisome]. transport of phytanoylcoa from cytosol to peroxisomes., encoded by Abcd3.
- l-carnitine + sebacoyl coenzyme a <=> CoA + sebacoyl carnitine; decanedioyl carnitin in the peroxisome. production of sebacoyl carnitine, encoded by Crot.
- sebacoyl carnitine; decanedioyl carnitin [peroxisome] <=> sebacoyl carnitine; decanedioyl carnitin [cytosol]. transport of sebacoyl carnitine into cytosol, encoded by Slc25a20.
- l-carnitine + sebacoyl coenzyme a <=> CoA + sebacoyl carnitine; decanedioyl carnitin in the cytosol. production of sebacoylcarnitine, encoded by Cpt1c or Cpt1a or Cpt1b.
- h2o + sebacoyl coenzyme a => H+ + CoA + sebacicacid in the peroxisome. thioesterification of sebacoylcoa for release into cytosol, encoded by LOC100761464.
- sebacicacid [peroxisome] <=> sebacicacid [cytosol]. transport of sebacic acid into cytosol (diffusion), no gene assigned.
- atp c10h12n5o13p3 + CoA + sebacicacid => amp c10h12n5o7p + diphosphate + sebacoyl coenzyme a in the cytosol. activation of sebacic acidd, no gene assigned.
- l-carnitine + suberyl-coa; octadioyl-coa <=> CoA + suberyl carnitine; octanedioyl carnitine in the peroxisome. production of suberyl carnitine, encoded by Crot.
- l-carnitine + succinyl-coa <=> CoA + succinyl carnitine in the peroxisome. production of succinyl carnitine, encoded by Crot.
- succinyl carnitine [peroxisome] <=> succinyl carnitine [cytosol]. transport of succinyl carnitine into cytosol, encoded by Slc25a20.
Boundary reactions, cytosol, leaves the system: beta-tocopherol; 2-keto-3-deoxy-d-glycero-d-galactononic acid; phytosphingosine-1-phosphate; indole-5,6-quinone; dna 5-methylcytosine.
Boundary reactions, endoplasmic reticulum, leaves the system: deacylated-(phosphoethanolaminyl-dimannosyl),(phosphoethanolaminyl)-mannosyl-glucosaminyl-acylphosphatidylinositol; deacylated-glycophosphatidylinositol (gpi)-anchored protein; ethanolamine phosphate c2h7no4p; xylalpha(1-3)glcbeta-ser53-egf-like domain of bovine factor ix(45-87); ({[(mannosyl),(phosphoethanolaminyl)]-dimannosyl},{phosphoethanolaminyl})-mannosyl-glucosaminyl-acylphosphatidylinositol-protein (m4b).
Boundary reactions, Golgi apparatus, leaves the system: (gal)1 (glcnac)1 (man)1 (ser/thr)1; (gal)2 (glcnac)2 (man)1 (ser/thr)1.
Boundary reactions, endoplasmic reticulum, both ways: protein-linked serine or threonine residue (o-glycosylation site).
Boundary reactions, extracellular space, both ways: 3-hydroxy tetradecenoyl-7-carnitine.
Boundary reactions, nucleus, leaves the system: ganglioside gm1.
Boundary reactions, lysosome, leaves the system: gd3.
Boundary reactions, mitochondrion, leaves the system: cob ii alamin c62h88con13o14p.

Subsystem: EXCHANGE/DEMAND/SINK